AGORA2 Escherichia coli 2872800: Purine synthesis
Organism: Escherichia coli 2872800
13 reactions and 13 genes.

reaction | equation | compartment | EC | gene rule | PMID
ADSL1r: adenylsuccinate lyase | N6-(1,2-Dicarboxyethyl)-AMP <=> AMP + Fumarate | cytosol | 4.3.2.2 | (WP_000423750.1 or EC2872800_RS16515) or (WP_000423750.1 or EC2872800_RS16515) | -
ADSL2r: adenylosuccinate lyase | (S)-2-[5-Amino-1-(5-phospho-D-ribosyl)imidazole-4-carboxamido]succinate <=> 5-Amino-1-(5-Phospho-D-ribosyl)imidazole-4-carboxamide + Fumarate | cytosol | 4.3.2.2 | (EC2872800_RS16515 or WP_000423750.1) or (WP_000423750.1 or EC2872800_RS16515) | -
AICART: Phosphoribosylaminoimidazolecarboxamide Formyltransferase | 10-Formyltetrahydrofolate + 5-Amino-1-(5-Phospho-D-ribosyl)imidazole-4-carboxamide <=> 5-Formamido-1-(5-phospho-D-ribosyl)imidazole-4-carboxamide + 5,6,7,8-Tetrahydrofolate | cytosol | 2.1.2.3 | 1116034.3.4597_12.peg | -
IMPC: IMP Cyclohydrolase | H2O + IMP <=> 5-Formamido-1-(5-phospho-D-ribosyl)imidazole-4-carboxamide | cytosol | 2.1.2.3, 3.5.4.10 | 1116034.3.4597_12.peg | -
GLUPRT: Glutamine Phosphoribosyldiphosphate Amidotransferase | L-glutamine + H2O + 5-Phospho-alpha-D-ribose 1-diphosphate => L-glutamate + Diphosphate + 5-Phospho-beta-D-ribosylamine | cytosol | 2.4.2.14 | 1116034.3.2647.peg | -
PRAGS: phosphoribosylglycinamide synthetase | ATP + Glycine + 5-Phospho-beta-D-ribosylamine => ADP + N1-(5-Phospho-D-ribosyl)glycinamide + H+ + phosphate | cytosol | 6.3.4.13 | 1116034.3.4596.peg | -
GARFTi: phosphoribosylglycinamide formyltransferase, irreversible | 10-Formyltetrahydrofolate + N1-(5-Phospho-D-ribosyl)glycinamide => N2-Formyl-N1-(5-phospho-D-ribosyl)glycinamide + H+ + 5,6,7,8-Tetrahydrofolate | cytosol | 2.1.2.2 | 1116034.3.2227_4.peg or 1116034.3.2875_3.peg | -
PRFGS: Phosphoribosylformylglycinamidine Synthase | ATP + N2-Formyl-N1-(5-phospho-D-ribosyl)glycinamide + L-glutamine + H2O => ADP + 2-(Formamido)-N1-(5-phospho-D-ribosyl)acetamidine + L-glutamate + H+ + phosphate | cytosol | 6.3.5.3 | 1116034.3.2938_5_6.peg or 1116034.3.2938_5_6.peg | -
PRAIS: phosphoribosylaminoimidazole synthase | ATP + 2-(Formamido)-N1-(5-phospho-D-ribosyl)acetamidine => ADP + 5-amino-1-(5-phospho-D-ribosyl)imidazole + 2 H+ + phosphate | cytosol | 6.3.3.1 | 1116034.3.2874_8.peg | -
AIRC4: Phosphoribosylaminoimidazole carboxylase | 5-amino-1-(5-phospho-D-ribosyl)imidazole + ATP + Bicarbonate => 5-amino-1-(5-phospho-D-ribosyl)imidazole-4-carboxylate + ADP + H+ + phosphate | cytosol | 4.1.1.21 | 1116034.3.776_9.peg | -
PRASCSi: phosphoribosylaminoimidazolesuccinocarboxamide synthase | 5-amino-1-(5-phospho-D-ribosyl)imidazole-4-carboxylate + L-aspartate + ATP => (S)-2-[5-Amino-1-(5-phospho-D-ribosyl)imidazole-4-carboxamido]succinate + ADP + H+ + phosphate | cytosol | 6.3.2.6 | 1116034.3.2847_10.peg | -
GART: GAR transformylase-T | ATP + Formate + N1-(5-Phospho-D-ribosyl)glycinamide => ADP + N2-Formyl-N1-(5-phospho-D-ribosyl)glycinamide + H+ + phosphate | cytosol | 2.1.2.- | EC2872800_RS13040 | -
INSK: Insosine Kinase | ATP + Inosine => ADP + H+ + IMP | cytosol | 2.7.1.73 | EC2872800_RS20300 | -

Genes: WP_000423750.1, EC2872800_RS16515, 1116034.3.4597_12.peg, 1116034.3.776_9.peg, 1116034.3.2227_4.peg, 1116034.3.2875_3.peg, EC2872800_RS13040, 1116034.3.2647.peg, EC2872800_RS20300, 1116034.3.4596.peg, 1116034.3.2874_8.peg, 1116034.3.2847_10.peg, 1116034.3.2938_5_6.peg